De Novo Triacylglycerol Biosynthesis TG(i-20:0/22:0/14:0) (SMP0040159, PW041063)

Organism: Homo sapiens
Category: Metabolic

Summary
A triglyceride (TG, triacylglycerol, TAG, or triacylglyceride) is an ester derived from glycerol and three fatty acids. Triglycerides are the main constituents of body fat in humans and other animals, as well as vegetable fat. They are also present in the blood to enable the bidirectional transference of adipose fat and blood glucose from the liver, and are a major component of human skin oils. (Wikipedia) De novo biosynthesis of triglycerides is also known as the phosphatidic acid pathway, and it is mainly associated with the liver and adipose tissue. All membrane-localized enzymes are coloured dark green in the image. First, dihydroxyacetone phosphate (or glycerone phosphate) from glycolysis is used by the cytosolic enzyme glycerol-3-phosphate dehydrogenase [NAD(+)] to synthesize sn-glycerol 3-phosphate. Second, the mitochondrial outer membrane enzyme glycerol-3-phosphate acyltransferase esterifies an acyl-group to the sn-1 position of sn-glycerol 3-phosphate to form 1-acyl-sn-glycerol 3-phosphate (lysophosphatidic acid or LPA). The next three steps are localized to the endoplasmic reticulum membrane. The enzyme 1-acyl-sn-glycerol-3-phosphate acyltransferase converts LPA into phosphatidic acid (1,2-diacyl-sn-glycerol 3-phosphate) by esterifying an acyl-group to the sn-2 position of the glycerol backbone. Next, magnesium-dependent phosphatidate phosphatase catalyzes the conversion of phosphatidic acid into diacylglycerol. Last, the enzyme diacylglycerol O-acyltransferase synthesizes triacylglycerol from diacylglycerol and a fatty acyl-CoA.

Proteins
Glycerol-3-phosphate acyltransferase 1, mitochondrial (GPAM, Q9HCL2); Glycerol-3-phosphate dehydrogenase [NAD(+)], cytoplasmic (GPD1, P21695); 1-acyl-sn-glycerol-3-phosphate acyltransferase alpha (AGPAT1, Q99943); Diacylglycerol O-acyltransferase 1 (DGAT1, O75907); Phosphatidate phosphatase LPIN1 (LPIN1, Q14693)

Metabolites
Coenzyme A; DG(i-20:0/22:0/0:0); Dihydroxyacetone phosphate; Docosanoyl-CoA; Glycerol 3-phosphate; Hydrogen Ion; Isoeicosanoyl-CoA; LPA(i-20:0/0:0); NAD; NADH; PA(i-20:0/22:0); Phosphate; TG(i-20:0/22:0/14:0); Tetradecanoyl-CoA; Water

Reactions
1. NADH + Dihydroxyacetone phosphate + Hydrogen Ion => NAD + Glycerol 3-phosphate; enzyme: Glycerol-3-phosphate dehydrogenase [NAD(+)], cytoplasmic (GPD1)
2. Isoeicosanoyl-CoA + Glycerol 3-phosphate => Coenzyme A + LPA(i-20:0/0:0); enzyme: Glycerol-3-phosphate acyltransferase 1, mitochondrial (GPAM)
3. LPA(i-20:0/0:0) + Docosanoyl-CoA => Coenzyme A + PA(i-20:0/22:0); enzyme: 1-acyl-sn-glycerol-3-phosphate acyltransferase alpha (AGPAT1)
4. Water + PA(i-20:0/22:0) => DG(i-20:0/22:0/0:0) + Phosphate; enzyme: Phosphatidate phosphatase LPIN1 (LPIN1)
5. DG(i-20:0/22:0/0:0) + Tetradecanoyl-CoA => TG(i-20:0/22:0/14:0) + Coenzyme A; enzyme: Diacylglycerol O-acyltransferase 1 (DGAT1)

Linked pathways
Glycolysis via Dihydroxyacetone phosphate

References
PMID 18238778, PMID 21873652, PMID 16214399, PMID 8944226, PMID 24549054, PMID 7772607, PMID 14702039, PMID 17974005